blankName (QuantitativeBiology/ai-hackathon-humangem): Glycosphingolipid biosynthesis-lacto and neolacto series
Organism: Homo sapiens
51 reactions and 27 genes.

1. MAR00859, EC 2.4.1.206
   LacCer pool + UDP-N-acetylglucosamine => H+ + lc3Cer + UDP  (cytosol)
   Genes: B3GNT5

2. MAR00860, EC 2.4.1.86
   lc3Cer + UDP-galactose => H+ + lc4Cer + UDP  (cytosol)
   Genes: B3GALT2 or B3GALT1 or B3GALT5

3. MAR00861, EC 2.4.99.6
   CMP-N-acetylneuraminate + lc4Cer => 3-isoLM1 + CMP  (cytosol)
   Genes: ST3GAL4 or ST3GAL3

4. MAR00862, EC 2.4.1.65
   3-isoLM1 + GDP-L-fucose => fuc-3-isoLM1 + GDP + H+  (cytosol)
   Genes: FUT5 or FUT6 or FUT3

5. MAR00863, EC 2.4.1.65
   GDP-L-fucose + lc4Cer => fuc-Lc4Cer + GDP + H+  (cytosol)
   Genes: FUT5 or FUT6 or FUT3

6. MAR00864, EC 2.4.1.69
   GDP-L-fucose + lc4Cer => GDP + H+ + IV2Fuc-Lc4Cer  (cytosol)
   Genes: FUT1 or FUT2

7. MAR00867, EC 2.4.1.40
   IV2Fuc-Lc4Cer + UDP-N-acetyl-D-galactosamine => H+ + type I A glycolipid + UDP  (cytosol)
   Genes: ABO

8. MAR00870, EC 2.4.1.65
   GDP-L-fucose + type I A glycolipid => fucacgalfucgalacglcgalgluside heparan sulfate + GDP + H+  (cytosol)
   Genes: FUT5 or FUT6 or FUT3

9. MAR00868, EC 2.4.1.37
   IV2Fuc-Lc4Cer + UDP-galactose => H+ + type I B glycolipid + UDP  (cytosol)
   Genes: ABO

10. MAR00873, EC 2.4.1.65
   G00040 + GDP + H+ <=> GDP-L-fucose + type I B glycolipid  (cytosol)
   Genes: FUT5 or FUT6 or FUT3

11. Galactoside alpha-1,2-L-fucosyltransferase (MAR00866), EC 2.4.1.69
   G00038 + GDP-L-fucose => GDP + H+ + type I B glycolipid  (cytosol)
   Genes: FUT1 or FUT2

12. MAR00871, EC 2.4.1.65
   GDP-L-fucose + IV2Fuc-Lc4Cer => GDP + H+ + IV2Fuc,III4Fuc-Lc4Cer  (cytosol)
   Genes: FUT5 or FUT6 or FUT3

13. MAR00878, EC 2.4.1.152, 2.4.1.-
   GDP-L-fucose + sialyl-3-paragloboside => GDP + H+ + IV3NeuAc,III3Fuc-nLc4Cer  (cytosol)
   Genes: FUT9 or FUT7 or FUT4

14. MAR00880, EC 2.4.1.69
   GDP-L-fucose + nLc5Cer(G00051) => GDP + H+ + type II B antigen  (cytosol)
   Genes: FUT1 or FUT2

15. MAR00882, EC 2.4.1.152, 2.4.1.-
   GDP-L-fucose + IV2Fuc-nLc4Cer => GDP + H+ + III3,IV2Fuc-nLc4Cer  (cytosol)
   Genes: FUT9 or FUT7 or FUT4

16. MAR00883, EC 2.4.1.69
   GDP-L-fucose + paragloboside => GDP + H+ + IV2Fuc-nLc4Cer  (cytosol)
   Genes: FUT1 or FUT2

17. MAR00881, EC 2.4.1.37
   IV2Fuc-nLc4Cer + UDP-galactose => H+ + type II B antigen + UDP  (cytosol)
   Genes: ABO

18. MAR00884, EC 2.4.1.40
   IV2Fuc-nLc4Cer + UDP-N-acetyl-D-galactosamine => H+ + type II A antigen + UDP  (cytosol)
   Genes: ABO

19. MAR00885, EC 2.4.1.-
   type II A antigen + UDP-galactose => G00057 + H+ + UDP  (cytosol)

20. MAR00886, EC 2.4.1.69
   G00057 + GDP-L-fucose => GDP + H+ + type III H glycolipid  (cytosol)
   Genes: FUT1 or FUT2

21. MAR00887, EC 2.4.1.40
   type III H glycolipid + UDP-N-acetyl-D-galactosamine => H+ + type III A glycolipid + UDP  (cytosol)
   Genes: ABO

22. MAR00888, EC 2.4.1.152, 2.4.1.65, 2.4.1.-
   GDP-L-fucose + paragloboside => GDP + H+ + III3Fuc-nLc4Cer  (cytosol)
   Genes: FUT5 or FUT6 or FUT3 or FUT9 or FUT4

23. MAR00893, EC 2.4.1.152, 2.4.1.65, 2.4.1.-
   GDP-L-fucose + nLc8Cer => G00084 + GDP + H+  (cytosol)
   Genes: FUT5 or FUT6 or FUT3 or FUT9 or FUT4

24. MAR00894, EC 2.4.1.152, 2.4.1.65, 2.4.1.-
   G00084 + GDP-L-fucose => G00085 + GDP + H+  (cytosol)
   Genes: FUT5 or FUT6 or FUT3 or FUT9 or FUT4

25. MAR00895, EC 2.4.1.152, 2.4.1.65, 2.4.1.-
   G00085 + GDP-L-fucose => G00086 + GDP + H+  (cytosol)
   Genes: FUT5 or FUT6 or FUT3 or FUT9 or FUT4

26. MAR00896, EC 2.4.1.152, 2.4.1.65, 2.4.1.-
   GDP-L-fucose + nLc6Cer => GDP + H+ + V3Fuc-nLc6Cer  (cytosol)
   Genes: FUT5 or FUT6 or FUT3 or FUT9 or FUT4

27. MAR00897, EC 2.4.1.152, 2.4.1.65, 2.4.1.-
   GDP-L-fucose + V3Fuc-nLc6Cer => GDP + H+ + V3Fuc,III3Fuc-nLc6Cer  (cytosol)
   Genes: FUT5 or FUT6 or FUT3 or FUT9 or FUT4

28. MAR00898, EC 2.4.1.69
   GDP-L-fucose + nLc6Cer => GDP + H+ + VI2Fuc-nLc6  (cytosol)
   Genes: FUT1 or FUT2

29. MAR00899, EC 2.4.1.152, 2.4.1.65, 2.4.1.-
   GDP-L-fucose + VI2Fuc-nLc6 => G00081 + GDP + H+  (cytosol)
   Genes: FUT5 or FUT6 or FUT3 or FUT9 or FUT4

30. MAR00900, EC 2.4.1.152, 2.4.1.65, 2.4.1.-
   G00081 + GDP-L-fucose => G00082 + GDP + H+  (cytosol)
   Genes: FUT5 or FUT6 or FUT3 or FUT9 or FUT4

31. MAR00901, EC 2.4.1.37
   UDP-galactose + VI2Fuc-nLc6 => G00083 + H+ + UDP  (cytosol)
   Genes: ABO

32. MAR00902, EC 2.4.1.40
   UDP-N-acetyl-D-galactosamine + VI2Fuc-nLc6 => G00072 + H+ + UDP  (cytosol)
   Genes: ABO

33. MAR00903, EC 2.4.1.-
   G00072 + UDP-galactose => G00073 + H+ + UDP  (cytosol)

34. MAR00904, EC 2.4.1.69
   G00073 + GDP-L-fucose => G00074 + GDP + H+  (cytosol)
   Genes: FUT1 or FUT2

35. MAR00905, EC 2.4.1.40
   G00074 + UDP-N-acetyl-D-galactosamine => H+ + type IIIAb + UDP  (cytosol)
   Genes: ABO

36. MAR00908, EC 2.4.1.69
   GDP-L-fucose + iso-nLc8Cer => GDP + H+ + monofucosyllactoisooctaosylceramide  (cytosol)
   Genes: FUT1 or FUT2

37. MAR00909, EC 2.4.1.69
   GDP-L-fucose + monofucosyllactoisooctaosylceramide => G00079 + GDP + H+  (cytosol)
   Genes: FUT1 or FUT2

38. MAR00911, EC 2.4.1.152, 2.4.1.65, 2.4.1.-
   GDP-L-fucose + nLc6Cer => GDP + H+ + III3Fuc-nLc6Cer  (cytosol)
   Genes: FUT5 or FUT6 or FUT3 or FUT9 or FUT4

39. MAR00865, EC 2.4.1.87
   lc4Cer + UDP-galactose => G00038 + H+ + UDP  (cytosol)
   Genes: GBGT1

40. MAR00875, EC 2.4.1.-
   lc3Cer + UDP-galactose => H+ + paragloboside + UDP  (cytosol)
   Genes: B4GALT1 or B4GALT2 or B4GALT4 or B4GALT3

41. MAR00876, EC 2.4.99.10
   CMP-N-acetylneuraminate + paragloboside => CMP + H+ + sialyl-3-paragloboside  (cytosol)
   Genes: ST3GAL6

42. MAR00877, EC 2.4.99.8
   CMP-N-acetylneuraminate + sialyl-3-paragloboside => 3,8-LD1 + CMP + H+  (cytosol)
   Genes: ST8SIA1

43. MAR00879, EC 2.4.1.87
   paragloboside + UDP-galactose => H+ + nLc5Cer(G00051) + UDP  (cytosol)
   Genes: GBGT1

44. MAR00889, EC 2.4.1.149, 2.4.1.-
   paragloboside + UDP-N-acetylglucosamine => H+ + nLc5Cer + UDP  (cytosol)
   Genes: B3GNT2 or B4GAT1 or B3GNT4 or B3GNT3

45. MAR00890, EC 2.4.1.-
   nLc5Cer + UDP-galactose => H+ + nLc6Cer + UDP  (cytosol)
   Genes: B4GALT1 or B4GALT2 or B4GALT4 or B4GALT3

46. MAR00891, EC 2.4.1.149, 2.4.1.-
   nLc6Cer + UDP-N-acetylglucosamine => H+ + nLc7Cer + UDP  (cytosol)
   Genes: B3GNT2 or B4GAT1 or B3GNT4 or B3GNT3

47. MAR00892, EC 2.4.1.-
   nLc7Cer + UDP-galactose => H+ + nLc8Cer + UDP  (cytosol)
   Genes: B3GNT3

48. MAR00906, EC 2.4.1.150
   nLc6Cer + UDP-N-acetylglucosamine => G00077 + H+ + UDP  (cytosol)
   Genes: GCNT2

49. MAR00907, EC 2.4.1.-
   G00077 + UDP-galactose => H+ + iso-nLc8Cer + UDP  (cytosol)

50. MAR00910, EC 2.4.99.10
   CMP-N-acetylneuraminate + nLc6Cer => CMP + H+ + VI3NeuAc-nLc6Cer  (cytosol)
   Genes: ST3GAL6

51. UDP-alpha-D-galactose:sphingosine 1-beta-galactosyltransferase (MAR00912), EC 2.4.1.23
   sphingosine + UDP-galactose <=> H+ + psychosine + UDP  (cytosol)

Genes: B3GNT5, B3GALT2, B3GALT1, B3GALT5, ST3GAL4, ST3GAL3, FUT5, FUT6, FUT3, FUT1, FUT2, GBGT1, ABO, B4GALT1, B4GALT2, B4GALT4, B4GALT3, ST3GAL6, ST8SIA1, FUT9, FUT7, FUT4, B3GNT2, B4GAT1, B3GNT4, B3GNT3, GCNT2